MetaCyc:phytyl diphosphate biosynthesis in an organism or community that the file does not name
Subsystem of Model Exported from COBRA Toolbox (emilpaulitz/PCM), a genome-scale metabolic model of an organism or community that the file does not name. It holds 3 reactions and 10 genes.

1. tetrahydrogeranylgeranyl-diphosphate:NADP+ oxidoreductase (R08755), EC 1.3.1.-
   NADPH + H+, proton + Dihydrogeranylgeranyl diphosphate → NADP+ + Tetrahydrogeranylgeranyl diphosphate  (chloroplast)
   Genes: At1g03630 or At1g15710 or At2g05990 or At4g13010 or At1g23740 or At1g74470 or At4g27440 or At3g17810 or At5g54190 or At5g18660
   KEGG R08755; MetaNetX MNXR112254
   Note: Imported from aragem model, gpr from Uniprot

2. phytyl-diphosphate:NADP+ oxidoreductase (R08756), EC 1.3.1.-
   NADPH + Tetrahydrogeranylgeranyl diphosphate → NADP+ + 2 H+, proton + [PR010401] Phytyl_diphosphate  (chloroplast)
   Genes: At1g03630 or At1g15710 or At2g05990 or At4g13010 or At1g23740 or At1g74470 or At4g27440 or At3g17810 or At5g54190 or At5g18660
   KEGG R08756; MetaNetX MNXR112255
   Note: Imported from aragem model, gpr from Uniprot

3. dihydrogeranylgeranyl-diphosphate:NADP+ oxidoreductase (R08754), EC 1.3.1.-
   NADPH + 4 H+, proton + Geranylgeranyl_diphosphate → NADP+ + Dihydrogeranylgeranyl diphosphate  (chloroplast)
   Genes: At1g03630 or At1g15710 or At2g05990 or At4g13010 or At1g23740 or At1g74470 or At4g27440 or At3g17810 or At5g54190 or At5g18660
   KEGG R08754; MetaNetX MNXR112253
   Note: Imported from aragem model, gpr from Uniprot